Pathway: Nucleotide excision repair - Paenibacillus sp. FA6
KEGG pathway pafa03420
Organism: Paenibacillus sp. FA6 (Prokaryotes > Bacteria > Bacilli > Paenibacillus)
Derived from the reference map by orthology, which does not show that the pathway is active here.
Only part of this genome's gene assignments is listed here.
Class: Genetic Information Processing > Replication and repair

[Genes]
  uvrB (ACP8HI_25485): excinuclease ABC subunit B [K03702]
